One subsystem of AGORA2 Klebsiella sp 4 1 44FAA, a genome-scale metabolic model of Klebsiella sp 4 1 44FAA, version 2.01: 10 reactions and 12 genes.
Reactions are grouped by the subsystem they have in other AGORA2 strains.

reaction | equation | compartment | EC | gene rule | PMID
galactonate dehydratase | D-Galactonate -> 2-Dehydro-3-deoxy-D-galactonate + Water | cytoplasm | 4.2.1.6 | HMPREF1024_RS10715 | -
2-dehydro-3-deoxygalactonokinase | 2-Dehydro-3-deoxy-D-galactonate + ATP -> 2-Dehydro-3-deoxy-D-galactonate 6-phosphate + ADP + proton | cytoplasm | 2.7.1.58 | HMPREF1024_RS08015 or HMPREF1024_RS10705 | -
2-dehydro-3-deoxy-6-phosphogalactonate aldolase | 2-Dehydro-3-deoxy-D-galactonate 6-phosphate <-> Glyceraldehyde 3-phosphate + Pyruvate | cytoplasm | 4.1.2.21 | HMPREF1024_RS08010 or HMPREF1024_RS10710 | -
Tagatose-bisphosphate aldolase | D-Tagatose 1,6-biphosphate <-> Dihydroxyacetone phosphate + Glyceraldehyde 3-phosphate | cytoplasm | 4.1.2.40 | HMPREF1024_RS02920 | -
b-galactosidase | Water + Lactose -> D-Galactose + D-glucose | cytoplasm | 3.2.1.23 | HMPREF1024_RS19585 | -
Galactokinase | ATP + D-Galactose -> ADP + D-galactopyranose 1-phosphate + proton | cytoplasm | 2.7.1.6 | HMPREF1024_RS17540 | -
Galactose-1-Phosphate Uridylyltransferase | D-galactopyranose 1-phosphate + proton + UTP <-> Diphosphate + UDP-D-galactose(2-) | cytoplasm | 2.7.7.10, 2.7.7.64 | HMPREF1024_RS17535 | -
UDPglucose 4-Epimerase | UDPglucose <-> UDP-D-galactose(2-) | cytoplasm | 5.1.3.2 | HMPREF1024_RS17530 | -
UDPglucose-Hexose-1-Phosphate Uridylyltransferase | D-galactopyranose 1-phosphate + UDPglucose <-> D-Glucose 1-phosphate + UDP-D-galactose(2-) | cytoplasm | 2.7.7.12 | - | -
UTP-Glucose-1-Phosphate Uridylyltransferase | D-Glucose 1-phosphate + proton + UTP <-> Diphosphate + UDPglucose | cytoplasm | 2.7.7.9 | HMPREF1024_RS24255 or HMPREF1024_RS22845 | -

Subsystem: Galactose metabolism